262 (emmaatlls/git_repository_emma): Folate biosynthesis
Organism: an organism or community that the file does not name
5 reactions and 3 genes.
The model file names no subsystems; reactions are grouped by the subsystem or pathway that their identifiers have in BiGG, VMH, KEGG or MetaCyc, so a group may be only a fragment of its pathway.

reaction | equation | compartment | EC | gene rule | PMID
DHFOR: Dihydrofolate:NAD+ oxidoreductase | Folate + H+ + NADH -> 7,8-Dihydrofolate + NAD+ | cytosol | 1.5.1.3 | HEJEAJ_02394 | -
DHNPA_1: Dihydroneopterin aldolase | Dihydroneopterin -> 2 Amino 4 hydroxy 6 hydroxymethyl 7 8 dihydropteridine + Glycolaldehyde | cytosol | - | HEJEAJ_03539 | -
DHPS: Dihydropteroate synthase | 2 Amino 4 hydroxy 6 hydroxymethyl 7 8 dihydropteridine + 4-Aminobenzoate -> Dihydropteroate + H2O | cytosol | - | HEJEAJ_02072 | -
THFOR1: 5,6,7,8-Tetrahydrofolate:NAD+ oxidoreductase | Folate + 2 H+ + 2 NADH -> 2 NAD+ + 5,6,7,8-Tetrahydrofolate | cytosol | 1.5.1.3 | HEJEAJ_02394 | -
THFOR2: 5,6,7,8-Tetrahydrofolate:NADP+ oxidoreductase | Folate + 2 H+ + 2 NADPH -> 2 NADP+ + 5,6,7,8-Tetrahydrofolate | cytosol | 1.5.1.3 | HEJEAJ_02394 | -